AGORA2 Escherichia coli 2534 86: Methionine and cysteine metabolism
Organism: Escherichia coli 2534 86
29 reactions and 38 genes.

1. homoserine O-succinyltransferase (HSST), EC 2.3.1.46
   L-homoserine + Succinyl-CoA -> Coenzyme A + O-Succinyl-L-homoserine  (cytosol)
   Genes: 754079.3.5204.peg

2. O-succinylhomoserine lyase reversible (SHSL1r), EC 4.2.99.9
   L-cysteine + O-Succinyl-L-homoserine <-> L-cystathionine + proton + Succinate  (cytosol)
   Genes: WP_001345133.1 or EC253486_RS01715

3. cystathionine b-lyase (CYSTL), EC 4.4.1.8
   L-cystathionine + Water -> L-homocysteine + Ammonium + Pyruvate  (cytosol)
   Genes: 754079.3.4127_18.peg

4. Cystathionine Beta-Synthase (CYSTS), EC 4.2.1.22
   L-homocysteine + L-serine -> L-cystathionine + Water  (cytosol)
   Genes: 754079.3.3467_5.peg or 754079.3.3474_7.peg

5. Methionine Synthase (METS), EC 2.1.1.13
   5-Methyltetrahydrofolate + L-homocysteine -> proton + L-methionine + 5,6,7,8-Tetrahydrofolate  (cytosol)
   Genes: 754079.3.5210.peg

6. Methionine Adenosyltransferase (METAT), EC 2.5.1.6
   ATP + Water + L-methionine -> S-Adenosyl-L-methionine + hydrogenphosphate + Diphosphate  (cytosol)
   Genes: EC253486_RS06715

7. Methyltransferase (5MTHCYST), EC 2.1.1.-
   5 Methyltetrahydropteroyltri L glutamate + S-Adenosyl-L-homocysteine + proton <-> S-Adenosyl-L-methionine + Tetrahydropteroyltri L glutamate  (cytosol)
   Genes: EC253486_RS02275

8. S-adenosyl-L-methionine:(S)-coclaurine-N-methyltransferase (AMETCMT)
   S-Adenosyl-L-methionine + (S)-Coclaurine <-> S-Adenosyl-L-homocysteine + proton + (S)-N-Methylcoclaurine  (cytosol)
   Genes: EC253486_RS14370 or WP_001286552.1

9. S-adenosylhomocysteine nucleosidase reversible (AHCYSNS_r), EC 3.2.2.9
   S-Adenosyl-L-homocysteine + Water <-> Adenine + S-Ribosyl-L-homocysteine  (cytosol)
   Genes: EC253486_RS21930 and EC253486_RS21930

10. S-ribosylhomocysteine cleavage enzyme (RHCCE), EC 4.4.1.21
   S-Ribosyl-L-homocysteine -> 4,5-dihydroxy-2,3-pentanedione + L-homocysteine  (cytosol)
   Genes: EC253486_RS08065 or WP_001130207.1

11. 5 methyltetrahydropteroyltriglutamate homocysteine S methyltransferase (MTHPTGHM), EC 2.1.1.14
   5 Methyltetrahydropteroyltri L glutamate + L-homocysteine -> L-methionine + Tetrahydropteroyltri L glutamate  (cytosol)
   Genes: 754079.3.5016_18.peg

12. methionine g lyase (METGL), EC 4.4.1.11
   Water + L-methionine -> 2-Oxobutanoate + Methanethiol + Ammonium  (cytosol)
   Genes: EC253486_RS12100

13. O-succinylhomoserine lyase (elimination), reversible (SHSL4r), EC 4.2.99.9
   Water + O-Succinyl-L-homoserine <-> 2-Oxobutanoate + proton + Ammonium + Succinate  (cytosol)
   Genes: WP_001345133.1 or EC253486_RS01715

14. L-methionine methanethiol-lyase (METML)
   L-methionine <-> 2-Aminobut-2-enoate + Methanethiol  (cytosol)
   Genes: EC253486_RS12100

15. L-methionine-S-oxide reductase, reversible (METSOXR1r), EC 1.8.4.13, 1.8.4.14
   L-Methionine Sulfoxide + Reduced thioredoxin <-> Water + L-methionine + Oxidized thioredoxin  (cytosol)
   Genes: EC253486_RS23445

16. cysteine synthase (Thiosulfate) (CYSS3r), EC 2.5.1.47
   O-Acetyl-L-serine + Reduced thioredoxin + thiosulfate(2-) <-> Acetate + L-cysteine + proton + Sulfite + Oxidized thioredoxin  (cytosol)
   Genes: EC253486_RS09210

17. Cysteine Desulfhydrase (CYSDS), EC 4.4.1.1
   L-cysteine + Water -> Hydrogen sulfide + Ammonium + Pyruvate  (cytosol)
   Genes: EC253486_RS06270 or WP_001341873.1

18. cysteine synthase (CYSS), EC 2.5.1.47
   O-Acetyl-L-serine + Hydrogen sulfide -> Acetate + L-cysteine + proton  (cytosol)
   Genes: 754079.3.3467_5.peg or 754079.3.3474_7.peg

19. Cysteine Transaminase (CYSTA), EC 2.6.1.1, 2.6.1.3
   2-Oxoglutarate + L-cysteine <-> L-glutamate + 3-mercaptopyruvate  (cytosol)
   Genes: WP_000612044.1

20. 2-keto-4-methylthiobutyrate transamination (UNK3), EC 2.6.1.5, 2.6.1.57
   2-keto-4-methylthiobutyrate + L-glutamate -> 2-Oxoglutarate + L-methionine  (cytosol)
   Genes: EC253486_RS19620

21. 3-Mercaptopyruvate:Cyanide Sulfurtransferase (HMR_6515), EC 2.8.1.2
   3-mercaptopyruvate + Sulfite -> Pyruvate + thiosulfate(2-)  (cytosol)
   Genes: EC253486_RS18700 or WP_000951213.1

22. 3-sulfolactate bisulfite-lyase (SLBSL)
   3-Sulfolactate <-> proton + Pyruvate + Sulfite  (cytosol)
   Genes: WP_001237796.1 or EC253486_RS13610

23. 3-Mercaptolactate:NAD+ Oxidoreductase (MCLOR), EC 1.1.1.27
   3-Mercaptolactate + Nicotinamide adenine dinucleotide <-> proton + 3-mercaptopyruvate + Nicotinamide adenine dinucleotide - reduced  (cytosol)
   Genes: EC253486_RS03445

24. 3-Mercaptopyruvate Sulfurtransferase (MCPST), EC 2.8.1.2
   hydrogen cyanide + 3-mercaptopyruvate -> proton + Pyruvate + thiocyanate  (cytosol)
   Genes: EC253486_RS18700 or WP_000951213.1

25. O-Acetyl-L-homoserine succinate-lyase (adding cysteine) (METB1), EC 2.5.1.48
   O-Acetyl-L-homoserine + L-cysteine -> Acetate + L-cystathionine + proton  (cytosol)
   Genes: 754079.3.5137.peg

26. S-adenosyl-L-methionine:S-adenosyl-L-methionine 3-amino-3-carboxypropyltransferase (AMTH3A3CPT)
   3 S-Adenosyl-L-methionine <-> 3 5-Methylthioadenosine + 4 proton + Nicotianamine  (cytosol)
   Genes: EC253486_RS09210

27. RE3009C
   Phosphoadenosine phosphosulfate + Reduced thioredoxin -> 2 proton + adenosine 3,5-bismonophosphate(4-) + Sulfite + Oxidized thioredoxin  (cytosol)
   Genes: (EC253486_RS07650 and unknown gene) or (WP_000213028.1 or WP_000526492.1)

28. Serine acetyltransferase (EC 2.3.1.30) (SERATi)
   Acetyl-CoA + L-serine -> O-Acetyl-L-serine + Coenzyme A  (cytosol)
   Genes: 754079.3.2541_1.peg or 754079.3.4752_1.peg

29. L-Serine Ammonia-Lyase Ec:4.3.1.17 (r0060)
   L-serine -> Ammonium + Pyruvate  (cytosol)
   Genes: WP_000624298.1 or WP_000622115.1 or ((EC253486_RS12665 or EC253486_RS07480 or EC253486_RS05795) and (EC253486_RS05795 or EC253486_RS07480 or EC253486_RS12665))

Genes: EC253486_RS02275, EC253486_RS21930, EC253486_RS14370, WP_001286552.1, EC253486_RS09210, EC253486_RS06270, WP_001341873.1, 754079.3.3467_5.peg, 754079.3.3474_7.peg, WP_000612044.1, 754079.3.4127_18.peg, EC253486_RS18700, WP_000951213.1, 754079.3.5204.peg, EC253486_RS03445, EC253486_RS06715, 754079.3.5137.peg, EC253486_RS12100, 754079.3.5210.peg, EC253486_RS23445, 754079.3.5016_18.peg, EC253486_RS07650, WP_000213028.1, WP_000526492.1, EC253486_RS08065, WP_001130207.1, 754079.3.2541_1.peg, 754079.3.4752_1.peg, WP_001345133.1, EC253486_RS01715, WP_001237796.1, EC253486_RS13610, EC253486_RS19620, WP_000624298.1, WP_000622115.1, EC253486_RS12665, EC253486_RS07480, EC253486_RS05795